CP008896 (sDiegoMart/coralme): Lysine metabolism
Organism: an organism or community that the file does not name
11 reactions and 8 genes.
The model file names no subsystems; reactions are grouped by the subsystem or pathway that their identifiers have in BiGG, VMH, KEGG or MetaCyc, so a group may be only a fragment of its pathway.

1. PPD2CSPp spontaneous cyclization reaction
   6-Amino-2-oxohexanoate ⇌ H2O + Delta1-Piperideine-2-carboxylate  (cytosol)
   Genes: G_PA_s0001 [PA_s0001]

2. 5-aminopentanoate:2-oxoglutarate aminotransferase, EC 2.6.1.48, 2.6.1.19, 2.6.1.22
   2-Oxoglutarate + 5-Aminopentanoate ⇌ L-Glutamate + 5-Oxopentanoate  (cytosol)
   Genes: G_PA14_03450 [HZ99_18770]

3. Glutarate-semialdehyde:NAD+ oxidoreductase, EC 1.2.1.20, 1.2.1.16, 1.2.1.79
   H2O + NAD+ + 5-Oxopentanoate → 2 H+ + NADH + Glutarate  (cytosol)
   Genes: G_PA14_03430 [HZ99_03395]

4. Glutaryl-CoA synthetase, EC 6.2.1.6
   ATP + CoA + Glutarate → ADP + Phosphate + Glutaryl-CoA  (cytosol)

5. Glutaryl-CoA dehydrogenase (citosol), EC 1.3.8.6, 1.3.99.7
   H+ + FAD + Glutaryl-CoA → CO2 + FADH2 + Crotonoyl-CoA  (cytosol)
   Genes: G_PA14_05840 [HZ99_18390]

6. L Pipecolateoxygen 1 6 oxidoreductase, EC 1.5.3.7
   O2 + L-Pipecolate → Hydrogen peroxide + H+ + 2,3,4,5-Tetrahydropyridine-2-carboxylate  (cytosol)
   Genes: G_PA14_51040 [HZ99_20805]

7. AAPSAS, EC 1.2.1.31, 1.4.1.18
   H2O + H+ + 2,3,4,5-Tetrahydropyridine-2-carboxylate ⇌ L 2 Aminoadipate 6 semialdehyde  (cytosol)
   Genes: G_PA_s0001 [PA_s0001]

8. L-aminoadipate-semialdehyde dehydrogenase (NADH), EC 1.2.1.31, 1.2.1.3
   H2O + NAD+ + L 2 Aminoadipate 6 semialdehyde → 2 H+ + NADH + L 2 Aminoadipate  (cytosol)
   Genes: G_PA14_51050 [HZ99_20800]

9. 2 Oxoadipatelipoamde 2 oxidoreductase decarboxylating and acceptor succinylating, EC 1.2.4.2, 2.3.1.61
   H+ + 2 Oxoadipate + Lipoamide → CO2 + S-Glutaryldihydrolipoamide  (cytosol)
   Genes: G_PA14_44000 [HZ99_26235]

10. Glutaryl CoAdihydrolipoamide S succinyltransferase, EC 2.3.1.61, 1.2.4.2
   CoA + S-Glutaryldihydrolipoamide → Dihydrolipoamide + Glutaryl-CoA  (cytosol)
   Genes: G_PA14_44010 [HZ99_26230]

11. Cadaverine aminotranferase
   2-Oxoglutarate + 1,5-Diaminopentane → L-Glutamate + H2O + H+ + Piperideine  (cytosol)

Genes: G_PA_s0001, G_PA14_51050, G_PA14_03450, G_PA14_44010, G_PA14_05840, G_PA14_51040, G_PA14_44000, G_PA14_03430